phosphopantothenate biosynthesis II in Nostoc punctiforme
Subsystem of Nostoc-punctiforme (paromita98/RECONSTRUCTION-OF-GENOME-SCALE-METABOLIC-MODEL), a genome-scale metabolic model of Nostoc punctiforme. It holds 3 reactions and 1 gene.

- ATP + Pantetheine => H+ + ADP + Phosphopantetheine in the cytosol. ATP:pantothenate 4'-phosphotransferase (EC 2.7.1.33), encoded by NC_010628_1_7208970_7208167. KEGG R02971; MetaNetX MNXR95885.
- ATP + N-Pantothenoylcysteine => H+ + ADP + (R)-4'-Phosphopantothenoyl-L-cysteine in the cytosol. ATP:pantothenate 4'-phosphotransferase (EC 2.7.1.33), encoded by NC_010628_1_7208970_7208167. KEGG R04391; MetaNetX MNXR95866.
- ATP + PAN => H+ + ADP + 4-phosphopantothenate in the cytosol. ATP:pantothenate 4'-phosphotransferase (EC 2.7.1.33), encoded by NC_010628_1_7208970_7208167. KEGG R03018; MetaNetX MNXR103050.